Cell Envelope Biosynthesis in an organism or community that the file does not name
Subsystem of 4A10 (sirno/niche_expansion_data), a genome-scale metabolic model of an organism or community that the file does not name. It holds 108 reactions and 46 genes.
The model file names no subsystems; reactions are grouped by the subsystem or pathway that their identifiers have in BiGG, VMH, KEGG or MetaCyc, so a group may be only a fragment of its pathway.

1. 3-oxoacyl-[acyl-carrier-protein] reductase (n-C4:0) (3OAR40), EC 1.1.1.100
   Acetoacetyl-ACP + H+ + Nicotinamide adenine dinucleotide phosphate - reduced <=> (3R)-3-Hydroxyacyl-[acyl-carrier protein] + Nicotinamide adenine dinucleotide phosphate  (cytosol)
   Genes: SEED_fig_1060_7_peg_1684 or SEED_fig_1060_7_peg_1811 or SEED_fig_1060_7_peg_3486 or SEED_fig_1060_7_peg_3711 or SEED_fig_1060_7_peg_3836

2. 3-hydroxyacyl-[acyl-carrier-protein] dehydratase (n-C4:0) (3HAD40), EC 4.2.1.58
   (3R)-3-Hydroxyacyl-[acyl-carrier protein] => But-2-enoyl-[acyl-carrier protein] + H2O  (cytosol)
   Genes: SEED_fig_1060_7_peg_1167 or SEED_fig_1060_7_peg_2832

3. Enoyl-[acyl-carrier-protein] reductase (NADH) (n-C4:0) (EAR40x), EC 2.3.1.-
   But-2-enoyl-[acyl-carrier protein] + H+ + Nicotinamide adenine dinucleotide - reduced => Butyryl-ACP (n-C4:0ACP) + Nicotinamide adenine dinucleotide  (cytosol)
   Genes: SEED_fig_1060_7_peg_3559

4. 3-oxoacyl-[acyl-carrier-protein] synthase (n-C6:0) (3OAS60), EC 2.3.1.86
   Butyryl-ACP (n-C4:0ACP) + H+ + Malonyl-[acyl-carrier protein] => 3-Oxohexanoyl-[acyl-carrier protein] + Acyl carrier protein + CO2  (cytosol)
   Genes: SEED_fig_1060_7_peg_1168 or SEED_fig_1060_7_peg_2500 or SEED_fig_1060_7_peg_3085 or SEED_fig_1060_7_peg_3708

5. 3-oxoacyl-[acyl-carrier-protein] reductase (n-C6:0) (3OAR60), EC 2.3.1.86
   3-Oxohexanoyl-[acyl-carrier protein] + H+ + Nicotinamide adenine dinucleotide phosphate - reduced <=> (R)-3-Hydroxyhexanoyl-[acyl-carrier protein] + Nicotinamide adenine dinucleotide phosphate  (cytosol)
   Genes: SEED_fig_1060_7_peg_1684 or SEED_fig_1060_7_peg_1811 or SEED_fig_1060_7_peg_3486 or SEED_fig_1060_7_peg_3711 or SEED_fig_1060_7_peg_3836

6. 3-hydroxyacyl-[acyl-carrier-protein] dehydratase (n-C6:0) (3HAD60), EC 4.2.1.59
   (R)-3-Hydroxyhexanoyl-[acyl-carrier protein] => H2O + Trans-Hex-2-enoyl-[acyl-carrier protein]  (cytosol)
   Genes: SEED_fig_1060_7_peg_1167 or SEED_fig_1060_7_peg_2832

7. Enoyl-[acyl-carrier-protein] reductase (NADH) (n-C6:0) (EAR60x), EC 2.3.1.-
   H+ + Nicotinamide adenine dinucleotide - reduced + Trans-Hex-2-enoyl-[acyl-carrier protein] => Hexanoyl-ACP (n-C6:0ACP) + Nicotinamide adenine dinucleotide  (cytosol)
   Genes: SEED_fig_1060_7_peg_3559

8. 3-oxoacyl-[acyl-carrier-protein] synthase (n-C8:0) (3OAS80), EC 2.3.1.86
   H+ + Hexanoyl-ACP (n-C6:0ACP) + Malonyl-[acyl-carrier protein] => 3-Oxooctanoyl-[acyl-carrier protein] + Acyl carrier protein + CO2  (cytosol)
   Genes: SEED_fig_1060_7_peg_1168 or SEED_fig_1060_7_peg_2500 or SEED_fig_1060_7_peg_3085 or SEED_fig_1060_7_peg_3708

9. 3-oxoacyl-[acyl-carrier-protein] reductase (n-C8:0) (3OAR80), EC 2.3.1.86
   3-Oxooctanoyl-[acyl-carrier protein] + H+ + Nicotinamide adenine dinucleotide phosphate - reduced <=> (R)-3-Hydroxyoctanoyl-[acyl-carrier protein] + Nicotinamide adenine dinucleotide phosphate  (cytosol)
   Genes: SEED_fig_1060_7_peg_1684 or SEED_fig_1060_7_peg_1811 or SEED_fig_1060_7_peg_3486 or SEED_fig_1060_7_peg_3711 or SEED_fig_1060_7_peg_3836

10. 3-hydroxyacyl-[acyl-carrier-protein] dehydratase (n-C8:0) (3HAD80), EC 4.2.1.59
   (R)-3-Hydroxyoctanoyl-[acyl-carrier protein] => H2O + Trans-Oct-2-enoyl-[acyl-carrier protein]  (cytosol)
   Genes: SEED_fig_1060_7_peg_1167 or SEED_fig_1060_7_peg_2832

11. Enoyl-[acyl-carrier-protein] reductase (NADH) (n-C8:0) (EAR80x), EC 2.3.1.-
   H+ + Nicotinamide adenine dinucleotide - reduced + Trans-Oct-2-enoyl-[acyl-carrier protein] => Nicotinamide adenine dinucleotide + Octanoyl-ACP (n-C8:0ACP)  (cytosol)
   Genes: SEED_fig_1060_7_peg_3559

12. 3-oxoacyl-[acyl-carrier-protein] synthase (n-C10:0) (3OAS100), EC 2.3.1.86
   H+ + Malonyl-[acyl-carrier protein] + Octanoyl-ACP (n-C8:0ACP) => 3-Oxodecanoyl-[acyl-carrier protein] + Acyl carrier protein + CO2  (cytosol)
   Genes: SEED_fig_1060_7_peg_1168 or SEED_fig_1060_7_peg_2500 or SEED_fig_1060_7_peg_3085 or SEED_fig_1060_7_peg_3708

13. 3-oxoacyl-[acyl-carrier-protein] reductase (n-C10:0) (3OAR100), EC 2.3.1.86
   3-Oxodecanoyl-[acyl-carrier protein] + H+ + Nicotinamide adenine dinucleotide phosphate - reduced <=> (R)-3-Hydroxydecanoyl-[acyl-carrier protein] + Nicotinamide adenine dinucleotide phosphate  (cytosol)
   Genes: SEED_fig_1060_7_peg_1684 or SEED_fig_1060_7_peg_1811 or SEED_fig_1060_7_peg_3486 or SEED_fig_1060_7_peg_3711 or SEED_fig_1060_7_peg_3836

14. 3-hydroxyacyl-[acyl-carrier-protein] dehydratase (n-C10:0) (3HAD100), EC 4.2.1.59
   (R)-3-Hydroxydecanoyl-[acyl-carrier protein] => H2O + Trans-Dec-2-enoyl-[acyl-carrier protein]  (cytosol)
   Genes: SEED_fig_1060_7_peg_1167 or SEED_fig_1060_7_peg_2832

15. Enoyl-[acyl-carrier-protein] reductase (NADH) (n-C10:0) (EAR100x), EC 2.3.1.-
   H+ + Nicotinamide adenine dinucleotide - reduced + Trans-Dec-2-enoyl-[acyl-carrier protein] => Decanoyl-ACP (n-C10:0ACP) + Nicotinamide adenine dinucleotide  (cytosol)
   Genes: SEED_fig_1060_7_peg_3559

16. 3-oxoacyl-[acyl-carrier-protein] synthase (n-C12:0) (3OAS120), EC 2.3.1.86
   Decanoyl-ACP (n-C10:0ACP) + H+ + Malonyl-[acyl-carrier protein] => 3-Oxododecanoyl-[acyl-carrier protein] + Acyl carrier protein + CO2  (cytosol)
   Genes: SEED_fig_1060_7_peg_1168 or SEED_fig_1060_7_peg_2500 or SEED_fig_1060_7_peg_3085 or SEED_fig_1060_7_peg_3708

17. 3-oxoacyl-[acyl-carrier-protein] reductase (n-C12:0) (3OAR120), EC 2.3.1.86
   3-Oxododecanoyl-[acyl-carrier protein] + H+ + Nicotinamide adenine dinucleotide phosphate - reduced <=> (R)-3-Hydroxydodecanoyl-[acyl-carrier protein] + Nicotinamide adenine dinucleotide phosphate  (cytosol)
   Genes: SEED_fig_1060_7_peg_1684 or SEED_fig_1060_7_peg_1811 or SEED_fig_1060_7_peg_3486 or SEED_fig_1060_7_peg_3711 or SEED_fig_1060_7_peg_3836

18. 3-hydroxyacyl-[acyl-carrier-protein] dehydratase (n-C12:0) (3HAD120), EC 4.2.1.59
   (R)-3-Hydroxydodecanoyl-[acyl-carrier protein] => H2O + Trans-Dodec-2-enoyl-[acyl-carrier protein]  (cytosol)
   Genes: SEED_fig_1060_7_peg_1167 or SEED_fig_1060_7_peg_2832

19. Enoyl-[acyl-carrier-protein] reductase (NADH) (n-C12:0) (EAR120x), EC 2.3.1.-
   H+ + Nicotinamide adenine dinucleotide - reduced + Trans-Dodec-2-enoyl-[acyl-carrier protein] => Dodecanoyl-ACP (n-C12:0ACP) + Nicotinamide adenine dinucleotide  (cytosol)
   Genes: SEED_fig_1060_7_peg_3559

20. 3-oxoacyl-[acyl-carrier-protein] synthase (n-C14:0) (3OAS140), EC 2.3.1.86
   Dodecanoyl-ACP (n-C12:0ACP) + H+ + Malonyl-[acyl-carrier protein] => 3-Oxotetradecanoyl-[acyl-carrier protein] + Acyl carrier protein + CO2  (cytosol)
   Genes: SEED_fig_1060_7_peg_1168 or SEED_fig_1060_7_peg_2500 or SEED_fig_1060_7_peg_3085 or SEED_fig_1060_7_peg_3708

21. 3-oxoacyl-[acyl-carrier-protein] reductase (n-C14:0) (3OAR140), EC 2.3.1.86
   3-Oxotetradecanoyl-[acyl-carrier protein] + H+ + Nicotinamide adenine dinucleotide phosphate - reduced <=> (R)-3-Hydroxytetradecanoyl-[acyl-carrier protein] + Nicotinamide adenine dinucleotide phosphate  (cytosol)
   Genes: SEED_fig_1060_7_peg_1684 or SEED_fig_1060_7_peg_1811 or SEED_fig_1060_7_peg_3486 or SEED_fig_1060_7_peg_3711 or SEED_fig_1060_7_peg_3836

22. 3-hydroxyacyl-[acyl-carrier-protein] dehydratase (n-C14:0) (3HAD140), EC 4.2.1.59
   (R)-3-Hydroxytetradecanoyl-[acyl-carrier protein] => H2O + Trans-Tetradec-2-enoyl-[acyl-carrier protein]  (cytosol)
   Genes: SEED_fig_1060_7_peg_1167 or SEED_fig_1060_7_peg_2832

23. Enoyl-[acyl-carrier-protein] reductase (NADH) (n-C14:0) (EAR140x), EC 2.3.1.-
   H+ + Nicotinamide adenine dinucleotide - reduced + Trans-Tetradec-2-enoyl-[acyl-carrier protein] => Myristoyl-ACP (n-C14:0ACP) + Nicotinamide adenine dinucleotide  (cytosol)
   Genes: SEED_fig_1060_7_peg_3559

24. 3-oxoacyl-[acyl-carrier-protein] synthase (n-C16:0) (3OAS160), EC 2.3.1.86
   H+ + Malonyl-[acyl-carrier protein] + Myristoyl-ACP (n-C14:0ACP) => 3-Oxohexadecanoyl-[acyl-carrier protein] + Acyl carrier protein + CO2  (cytosol)
   Genes: SEED_fig_1060_7_peg_1168 or SEED_fig_1060_7_peg_2500 or SEED_fig_1060_7_peg_3085 or SEED_fig_1060_7_peg_3708

25. 3-oxoacyl-[acyl-carrier-protein] reductase (n-C16:0) (3OAR160), EC 2.3.1.86
   3-Oxohexadecanoyl-[acyl-carrier protein] + H+ + Nicotinamide adenine dinucleotide phosphate - reduced <=> R-3-hydroxypalmitoyl-[acyl-carrier protein] + Nicotinamide adenine dinucleotide phosphate  (cytosol)
   Genes: SEED_fig_1060_7_peg_1684 or SEED_fig_1060_7_peg_1811 or SEED_fig_1060_7_peg_3486 or SEED_fig_1060_7_peg_3711 or SEED_fig_1060_7_peg_3836

26. 3-hydroxyacyl-[acyl-carrier-protein] dehydratase (n-C16:0) (3HAD160), EC 4.2.1.59
   R-3-hydroxypalmitoyl-[acyl-carrier protein] => H2O + Trans-Hexadec-2-enoyl-[acyl-carrier protein]  (cytosol)
   Genes: SEED_fig_1060_7_peg_1167 or SEED_fig_1060_7_peg_2832

27. Enoyl-[acyl-carrier-protein] reductase (NADH) (n-C16:0) (EAR160x), EC 1.3.1.9
   H+ + Nicotinamide adenine dinucleotide - reduced + Trans-Hexadec-2-enoyl-[acyl-carrier protein] => Nicotinamide adenine dinucleotide + Palmitoyl-ACP (n-C16:0ACP)  (cytosol)
   Genes: SEED_fig_1060_7_peg_3559

28. 3-oxoacyl-[acyl-carrier-protein] synthase (n-C18:0) (3OAS180), EC 2.3.1.41
   H+ + Malonyl-[acyl-carrier protein] + Palmitoyl-ACP (n-C16:0ACP) => 3-Oxooctadecanoyl-[acyl-carrier protein] + Acyl carrier protein + CO2  (cytosol)
   Genes: SEED_fig_1060_7_peg_1168 or SEED_fig_1060_7_peg_2500 or SEED_fig_1060_7_peg_3085 or SEED_fig_1060_7_peg_3708

29. 3-oxoacyl-[acyl-carrier-protein] reductase (n-C18:0) (3OAR180), EC 1.1.1.100
   3-Oxooctadecanoyl-[acyl-carrier protein] + H+ + Nicotinamide adenine dinucleotide phosphate - reduced <=> (R)-3-Hydroxyoctadecanoyl-[acyl-carrier protein] + Nicotinamide adenine dinucleotide phosphate  (cytosol)
   Genes: SEED_fig_1060_7_peg_1684 or SEED_fig_1060_7_peg_1811 or SEED_fig_1060_7_peg_3486 or SEED_fig_1060_7_peg_3711 or SEED_fig_1060_7_peg_3836

30. 3-hydroxyacyl-[acyl-carrier-protein] dehydratase (n-C18:0) (3HAD180), EC 4.2.1.61
   (R)-3-Hydroxyoctadecanoyl-[acyl-carrier protein] => H2O + Trans-octadec-2-enoyl-[acyl-carrier protein]  (cytosol)
   Genes: SEED_fig_1060_7_peg_1167 or SEED_fig_1060_7_peg_2832

31. Enoyl-[acyl-carrier-protein] reductase (NADH) (n-C18:0) (EAR180x), EC 1.3.1.9
   H+ + Nicotinamide adenine dinucleotide - reduced + Trans-octadec-2-enoyl-[acyl-carrier protein] => Nicotinamide adenine dinucleotide + Octadecanoyl-ACP (n-C18:0ACP)  (cytosol)
   Genes: SEED_fig_1060_7_peg_3559

32. Enoyl-[acyl-carrier-protein] reductase (NADPH) (n-C18:0) (EAR180y), EC 1.3.1.10
   H+ + Nicotinamide adenine dinucleotide phosphate - reduced + Trans-octadec-2-enoyl-[acyl-carrier protein] => Nicotinamide adenine dinucleotide phosphate + Octadecanoyl-ACP (n-C18:0ACP)  (cytosol)
   Genes: SEED_fig_1060_7_peg_1169 or SEED_fig_1060_7_peg_3559

33. Acyl-[acyl-carrier-protein] synthetase (n-C14:0) (AACPS1), EC 6.2.1.20
   Acyl carrier protein + ATP + Tetradecanoate (n-C14:0) => AMP + Myristoyl-ACP (n-C14:0ACP) + Diphosphate  (cytosol)
   Genes: SEED_fig_1060_7_peg_3710

34. Acyl-[acyl-carrier-protein] synthetase  (n-C14:1) (AACPS2), EC 6.2.1.20
   Acyl carrier protein + ATP + Tetradecenoate (n-C14:1) => AMP + Diphosphate + Cis-tetradec-7-enoyl-[acyl-carrier protein] (n-C14:1)  (cytosol)
   Genes: SEED_fig_1060_7_peg_3710

35. 3-oxoacyl-[acyl-carrier-protein] synthase (n-C16:1) (3OAS161), EC 2.3.1.41
   H+ + Malonyl-[acyl-carrier protein] + Cis-tetradec-7-enoyl-[acyl-carrier protein] (n-C14:1) => 3-oxo-cis-palm-9-eoyl-[acyl-carrier protein] + Acyl carrier protein + CO2  (cytosol)
   Genes: SEED_fig_1060_7_peg_1168 or SEED_fig_1060_7_peg_2500 or SEED_fig_1060_7_peg_3085 or SEED_fig_1060_7_peg_3708

36. 3-oxoacyl-[acyl-carrier-protein] reductase (n-C16:1) (3OAR161), EC 1.1.1.100
   3-oxo-cis-palm-9-eoyl-[acyl-carrier protein] + H+ + Nicotinamide adenine dinucleotide phosphate - reduced => (R)-3-hydroxy-cis-palm-9-eoyl-[acyl-carrier protein] + Nicotinamide adenine dinucleotide phosphate  (cytosol)
   Genes: SEED_fig_1060_7_peg_1684 or SEED_fig_1060_7_peg_1811 or SEED_fig_1060_7_peg_3486 or SEED_fig_1060_7_peg_3711 or SEED_fig_1060_7_peg_3836

37. 3-hydroxyacyl-[acyl-carrier-protein] dehydratase (n-C16:1) (3HAD161), EC 4.2.1.61
   (R)-3-hydroxy-cis-palm-9-eoyl-[acyl-carrier protein] => H2O + Trans-3-cis-9-palmitoleoyl-[acyl-carrier protein]  (cytosol)
   Genes: SEED_fig_1060_7_peg_1167 or SEED_fig_1060_7_peg_2832

38. Enoyl-[acyl-carrier-protein] reductase (NADH) (n-C16:1) (EAR161x), EC 1.3.1.9
   H+ + Nicotinamide adenine dinucleotide - reduced + Trans-3-cis-9-palmitoleoyl-[acyl-carrier protein] => Cis-hexadec-9-enoyl-[acyl-carrier protein] (n-C16:1) + Nicotinamide adenine dinucleotide  (cytosol)
   Genes: SEED_fig_1060_7_peg_3559

39. 3-oxoacyl-[acyl-carrier-protein] synthase (n-C18:1) (3OAS181), EC 2.3.1.179
   H+ + Cis-hexadec-9-enoyl-[acyl-carrier protein] (n-C16:1) + Malonyl-[acyl-carrier protein] => 3-oxo-cis-vacc-11-enoyl-[acyl-carrier protein] + Acyl carrier protein + CO2  (cytosol)
   Genes: SEED_fig_1060_7_peg_1168 or SEED_fig_1060_7_peg_2500 or SEED_fig_1060_7_peg_3085 or SEED_fig_1060_7_peg_3708

40. 3-oxoacyl-[acyl-carrier-protein] reductase (n-C18:1) (3OAR181), EC 1.1.1.100
   3-oxo-cis-vacc-11-enoyl-[acyl-carrier protein] + H+ + Nicotinamide adenine dinucleotide phosphate - reduced => (R)-3-hydroxy-cis-vacc-11-enoyl-[acyl-carrier protein] + Nicotinamide adenine dinucleotide phosphate  (cytosol)
   Genes: SEED_fig_1060_7_peg_1684 or SEED_fig_1060_7_peg_1811 or SEED_fig_1060_7_peg_3486 or SEED_fig_1060_7_peg_3711 or SEED_fig_1060_7_peg_3836

41. 3-hydroxyacyl-[acyl-carrier-protein] dehydratase (n-C18:1) (3HAD181), EC 4.2.1.61
   (R)-3-hydroxy-cis-vacc-11-enoyl-[acyl-carrier protein] => H2O + Trans-3-cis-11-vacceoyl-[acyl-carrier protein]  (cytosol)
   Genes: SEED_fig_1060_7_peg_1167 or SEED_fig_1060_7_peg_2832

42. Enoyl-[acyl-carrier-protein] reductase (NADH) (n-C18:1) (EAR181x), EC 1.3.1.9
   H+ + Nicotinamide adenine dinucleotide - reduced + Trans-3-cis-11-vacceoyl-[acyl-carrier protein] => Nicotinamide adenine dinucleotide + Cis-octadec-11-enoyl-[acyl-carrier protein] (n-C18:1)  (cytosol)
   Genes: SEED_fig_1060_7_peg_3559

43. Enoyl-[acyl-carrier-protein] reductase (NADPH) (n-C18:1) (EAR181y), EC 1.3.1.10
   H+ + Nicotinamide adenine dinucleotide phosphate - reduced + Trans-3-cis-11-vacceoyl-[acyl-carrier protein] => Nicotinamide adenine dinucleotide phosphate + Cis-octadec-11-enoyl-[acyl-carrier protein] (n-C18:1)  (cytosol)
   Genes: SEED_fig_1060_7_peg_1169 or SEED_fig_1060_7_peg_3559

44. Acyl-[acyl-carrier-protein] synthetase  (n-C16:0) (AACPS3), EC 6.2.1.20
   Acyl carrier protein + ATP + Hexadecanoate (n-C16:0) => AMP + Palmitoyl-ACP (n-C16:0ACP) + Diphosphate  (cytosol)
   Genes: SEED_fig_1060_7_peg_3710

45. Acyl-[acyl-carrier-protein] synthetase  (n-C16:1) (AACPS4)
   Acyl carrier protein + ATP + Hexadecenoate (n-C16:1) => AMP + Cis-hexadec-9-enoyl-[acyl-carrier protein] (n-C16:1) + Diphosphate  (cytosol)
   Genes: SEED_fig_1060_7_peg_3710

46. Acyl-[acyl-carrier-protein] synthetase  (n-C18:1) (AACPS5)
   Acyl carrier protein + ATP + Octadecenoate (n-C18:1) => AMP + Cis-octadec-11-enoyl-[acyl-carrier protein] (n-C18:1) + Diphosphate  (cytosol)
   Genes: SEED_fig_1060_7_peg_3710

47. Acyl-[acyl-carrier-protein] synthetase  (n-C18:0) (AACPS6), EC 6.2.1.20
   Acyl carrier protein + ATP + Octadecanoate (n-C18:0) => AMP + Octadecanoyl-ACP (n-C18:0ACP) + Diphosphate  (cytosol)
   Genes: SEED_fig_1060_7_peg_3710

48. Acyl-[acyl-carrier-protein] synthetase  (n-C12:0) (AACPS7), EC 6.2.1.
   Acyl carrier protein + ATP + Dodecanoate (n-C12:0) => AMP + Dodecanoyl-ACP (n-C12:0ACP) + Diphosphate  (cytosol)
   Genes: SEED_fig_1060_7_peg_3710

49. Acyl-[acyl-carrier-protein] synthetase  (n-C10:0) (AACPS8), EC 6.2.1.20
   Acyl carrier protein + ATP + Decanoate (n-C10:0) => AMP + Decanoyl-ACP (n-C10:0ACP) + Diphosphate  (cytosol)
   Genes: SEED_fig_1060_7_peg_3710

50. Acyl-[acyl-carrier-protein] synthetase  (n-C8:0) (AACPS9), EC 6.2.1.
   Acyl carrier protein + ATP + Octanoate (n-C8:0) => AMP + Octanoyl-ACP (n-C8:0ACP) + Diphosphate  (cytosol)
   Genes: SEED_fig_1060_7_peg_3710

51. Enoyl-[acyl-carrier-protein] reductase (NADPH) (n-C16:1) (EAR161y), EC 1.3.1.10
   H+ + Nicotinamide adenine dinucleotide phosphate - reduced + Trans-3-cis-9-palmitoleoyl-[acyl-carrier protein] => Cis-hexadec-9-enoyl-[acyl-carrier protein] (n-C16:1) + Nicotinamide adenine dinucleotide phosphate  (cytosol)
   Genes: SEED_fig_1060_7_peg_1169 or SEED_fig_1060_7_peg_3559

52. Enoyl-[acyl-carrier-protein] reductase (NADPH) (n-C16:0) (EAR160y), EC 1.3.1.10
   H+ + Nicotinamide adenine dinucleotide phosphate - reduced + Trans-Hexadec-2-enoyl-[acyl-carrier protein] => Nicotinamide adenine dinucleotide phosphate + Palmitoyl-ACP (n-C16:0ACP)  (cytosol)
   Genes: SEED_fig_1060_7_peg_1169 or SEED_fig_1060_7_peg_3559

53. Enoyl-[acyl-carrier-protein] reductase (NADPH) (n-C14:0) (EAR140y), EC 2.3.1.86
   H+ + Nicotinamide adenine dinucleotide phosphate - reduced + Trans-Tetradec-2-enoyl-[acyl-carrier protein] => Myristoyl-ACP (n-C14:0ACP) + Nicotinamide adenine dinucleotide phosphate  (cytosol)
   Genes: SEED_fig_1060_7_peg_1169 or SEED_fig_1060_7_peg_3559

54. Enoyl-[acyl-carrier-protein] reductase (NADPH) (n-C12:0) (EAR120y), EC 2.3.1.86
   H+ + Nicotinamide adenine dinucleotide phosphate - reduced + Trans-Dodec-2-enoyl-[acyl-carrier protein] => Dodecanoyl-ACP (n-C12:0ACP) + Nicotinamide adenine dinucleotide phosphate  (cytosol)
   Genes: SEED_fig_1060_7_peg_1169 or SEED_fig_1060_7_peg_3559

55. Enoyl-[acyl-carrier-protein] reductase (NADPH) (n-C10:0) (EAR100y), EC 2.3.1.86
   H+ + Nicotinamide adenine dinucleotide phosphate - reduced + Trans-Dec-2-enoyl-[acyl-carrier protein] => Decanoyl-ACP (n-C10:0ACP) + Nicotinamide adenine dinucleotide phosphate  (cytosol)
   Genes: SEED_fig_1060_7_peg_1169 or SEED_fig_1060_7_peg_3559

56. Trans-2-decenoyl-ACP isomerase (T2DECAI)
   Trans-Dec-2-enoyl-[acyl-carrier protein] <=> Cis-dec-3-enoyl-[acyl-carrier protein] (n-C10:1)  (cytosol)
   Genes: SEED_fig_1060_7_peg_1167 or SEED_fig_1060_7_peg_2832

57. 3-oxoacyl-[acyl-carrier-protein] synthase (n-C12:1) (3OAS121), EC 2.3.1.41
   Cis-dec-3-enoyl-[acyl-carrier protein] (n-C10:1) + H+ + Malonyl-[acyl-carrier protein] => 3-oxo-cis-dodec-5-enoyl-[acyl-carrier protein] + Acyl carrier protein + CO2  (cytosol)
   Genes: SEED_fig_1060_7_peg_1168 or SEED_fig_1060_7_peg_2500 or SEED_fig_1060_7_peg_3085 or SEED_fig_1060_7_peg_3708

58. 3-oxoacyl-[acyl-carrier-protein] reductase (n-C12:1) (3OAR121), EC 1.1.1.100
   3-oxo-cis-dodec-5-enoyl-[acyl-carrier protein] + H+ + Nicotinamide adenine dinucleotide phosphate - reduced => (R)-3-hydroxy-cis-dodec-5-enoyl-[acyl-carrier protein] + Nicotinamide adenine dinucleotide phosphate  (cytosol)
   Genes: SEED_fig_1060_7_peg_1684 or SEED_fig_1060_7_peg_1811 or SEED_fig_1060_7_peg_3486 or SEED_fig_1060_7_peg_3711 or SEED_fig_1060_7_peg_3836

59. 3-hydroxyacyl-[acyl-carrier-protein] dehydratase (n-C12:1) (3HAD121), EC 4.2.1.61
   (R)-3-hydroxy-cis-dodec-5-enoyl-[acyl-carrier protein] => H2O + Trans-3-cis-5-dodecenoyl-[acyl-carrier protein]  (cytosol)
   Genes: SEED_fig_1060_7_peg_1167 or SEED_fig_1060_7_peg_2832

60. Enoyl-[acyl-carrier-protein] reductase (NADH) (n-C12:1) (EAR121x), EC 1.3.1.9
   H+ + Nicotinamide adenine dinucleotide - reduced + Trans-3-cis-5-dodecenoyl-[acyl-carrier protein] => Cis-dodec-5-enoyl-[acyl-carrier protein] (n-C12:1) + Nicotinamide adenine dinucleotide  (cytosol)
   Genes: SEED_fig_1060_7_peg_3559

61. 3-oxoacyl-[acyl-carrier-protein] synthase (n-C14:1) (3OAS141), EC 2.3.1.41
   Cis-dodec-5-enoyl-[acyl-carrier protein] (n-C12:1) + H+ + Malonyl-[acyl-carrier protein] => 3-oxo-cis-myristol-7-eoyl-[acyl-carrier protein] + Acyl carrier protein + CO2  (cytosol)
   Genes: SEED_fig_1060_7_peg_1168 or SEED_fig_1060_7_peg_2500 or SEED_fig_1060_7_peg_3085 or SEED_fig_1060_7_peg_3708

62. 3-oxoacyl-[acyl-carrier-protein] reductase (n-C14:1) (3OAR141), EC 1.1.1.100
   3-oxo-cis-myristol-7-eoyl-[acyl-carrier protein] + H+ + Nicotinamide adenine dinucleotide phosphate - reduced => (R)-3-hydroxy-cis-myristol-7-eoyl-[acyl-carrier protein] + Nicotinamide adenine dinucleotide phosphate  (cytosol)
   Genes: SEED_fig_1060_7_peg_1684 or SEED_fig_1060_7_peg_1811 or SEED_fig_1060_7_peg_3486 or SEED_fig_1060_7_peg_3711 or SEED_fig_1060_7_peg_3836

63. 3-hydroxyacyl-[acyl-carrier-protein] dehydratase (n-C14:1) (3HAD141), EC 4.2.1.61
   (R)-3-hydroxy-cis-myristol-7-eoyl-[acyl-carrier protein] => H2O + Trans-3-cis-7-myristoleoyl-[acyl-carrier protein]  (cytosol)
   Genes: SEED_fig_1060_7_peg_1167 or SEED_fig_1060_7_peg_2832

64. Enoyl-[acyl-carrier-protein] reductase (NADH) (n-C14:1) (EAR141x), EC 1.3.1.9
   H+ + Nicotinamide adenine dinucleotide - reduced + Trans-3-cis-7-myristoleoyl-[acyl-carrier protein] => Nicotinamide adenine dinucleotide + Cis-tetradec-7-enoyl-[acyl-carrier protein] (n-C14:1)  (cytosol)
   Genes: SEED_fig_1060_7_peg_3559

65. Enoyl-[acyl-carrier-protein] reductase (NADPH) (n-C14:1) (EAR141y), EC 1.3.1.10
   H+ + Nicotinamide adenine dinucleotide phosphate - reduced + Trans-3-cis-7-myristoleoyl-[acyl-carrier protein] => Nicotinamide adenine dinucleotide phosphate + Cis-tetradec-7-enoyl-[acyl-carrier protein] (n-C14:1)  (cytosol)
   Genes: SEED_fig_1060_7_peg_1169 or SEED_fig_1060_7_peg_3559

66. Enoyl-[acyl-carrier-protein] reductase (NADPH) (n-C12:1) (EAR121y), EC 1.3.1.10
   H+ + Nicotinamide adenine dinucleotide phosphate - reduced + Trans-3-cis-5-dodecenoyl-[acyl-carrier protein] => Cis-dodec-5-enoyl-[acyl-carrier protein] (n-C12:1) + Nicotinamide adenine dinucleotide phosphate  (cytosol)
   Genes: SEED_fig_1060_7_peg_1169 or SEED_fig_1060_7_peg_3559

67. Enoyl-[acyl-carrier-protein] reductase (NADPH) (n-C8:0) (EAR80y), EC 2.3.1.86
   H+ + Nicotinamide adenine dinucleotide phosphate - reduced + Trans-Oct-2-enoyl-[acyl-carrier protein] => Nicotinamide adenine dinucleotide phosphate + Octanoyl-ACP (n-C8:0ACP)  (cytosol)
   Genes: SEED_fig_1060_7_peg_1169 or SEED_fig_1060_7_peg_3559

68. Enoyl-[acyl-carrier-protein] reductase (NADPH) (n-C6:0) (EAR60y), EC 2.3.1.86
   H+ + Nicotinamide adenine dinucleotide phosphate - reduced + Trans-Hex-2-enoyl-[acyl-carrier protein] => Hexanoyl-ACP (n-C6:0ACP) + Nicotinamide adenine dinucleotide phosphate  (cytosol)
   Genes: SEED_fig_1060_7_peg_1169 or SEED_fig_1060_7_peg_3559

69. Enoyl-[acyl-carrier-protein] reductase (NADPH) (n-C4:0) (EAR40y), EC 2.3.1.86
   But-2-enoyl-[acyl-carrier protein] + H+ + Nicotinamide adenine dinucleotide phosphate - reduced => Butyryl-ACP (n-C4:0ACP) + Nicotinamide adenine dinucleotide phosphate  (cytosol)
   Genes: SEED_fig_1060_7_peg_1169 or SEED_fig_1060_7_peg_3559

70. D-alanine-D-alanine ligase (reversible) (ALAALAr), EC 6.3.2.4
   2 D-Alanine + ATP <=> ADP + D-Alanyl-D-alanine + H+ + Phosphate  (cytosol)
   Genes: SEED_fig_1060_7_peg_3911

71. UDP-N-acetylmuramoyl-L-alanyl-D-glutamyl-meso-2,6-diaminopimeloyl-D-alanyl-D-alanine synthetase (UGMDDS), EC 6.3.2.10
   D-Alanyl-D-alanine + ATP + UDP-N-acetylmuramoyl-L-alanyl-D-gamma-glutamyl-meso-2,6-diaminopimelate => ADP + H+ + Phosphate + UDP-N-acetylmuramoyl-L-alanyl-D-glutamyl-meso-2,6-diaminopimeloyl-D-alanyl-D-alanine  (cytosol)
   Genes: SEED_fig_1060_7_peg_3922

72. Phospho-N-acetylmuramoyl-pentapeptide-transferase (meso-2,6-diaminopimelate) (PAPPT3), EC 2.7.8.13
   Undecaprenyl phosphate + UDP-N-acetylmuramoyl-L-alanyl-D-glutamyl-meso-2,6-diaminopimeloyl-D-alanyl-D-alanine => Undecaprenyl-diphospho-N-acetylmuramoyl-L-alanyl-D-glutamyl-meso-2,6-diaminopimeloyl-D-alanyl-D-alanine + UMP  (cytosol)
   Genes: SEED_fig_1060_7_peg_3921

73. UDP-N-acetylglucosamine-N-acetylmuramyl-(pentapeptide)pyrophosphoryl-undecaprenol N-acetylglucosamine transferase (UAGPT3), EC 2.4.1.227
   UDP-N-acetyl-D-glucosamine + Undecaprenyl-diphospho-N-acetylmuramoyl-L-alanyl-D-glutamyl-meso-2,6-diaminopimeloyl-D-alanyl-D-alanine => H+ + Undecaprenyl-diphospho-N-acetylmuramoyl-(N-acetylglucosamine)-L-ala-D-glu-meso-2,6-diaminopimeloyl-D-ala-D-ala + UDP  (cytosol)
   Genes: SEED_fig_1060_7_peg_3916

74. Ethanolamine ammonia-lyase (ETHAAL), EC 4.3.1.7
   Ethanolamine => Acetaldehyde + Ammonium  (cytosol)
   Genes: SEED_fig_1060_7_peg_796 or SEED_fig_1060_7_peg_797 or (SEED_fig_1060_7_peg_796 and SEED_fig_1060_7_peg_797)

75. Fatty-acid-CoA thioesterase (decanoate) (FACOAE100), EC 3.1.2.2
   Decanoyl-CoA (n-C10:0CoA) + H2O => Coenzyme A + Decanoate (n-C10:0) + H+  (cytosol)

76. Fatty-acid-CoA thioesterase (tetradecanoate) (FACOAE140), EC 3.1.2.2
   H2O + Tetradecanoyl-CoA (n-C14:0CoA) => Coenzyme A + H+ + Tetradecanoate (n-C14:0)  (cytosol)
   Genes: SEED_fig_1060_7_peg_1802

77. Fatty-acid-CoA thioesterase (hexadecanoate) (FACOAE160), EC 3.1.2.22
   H2O + Palmitoyl-CoA (n-C16:0CoA) => Coenzyme A + H+ + Hexadecanoate (n-C16:0)  (cytosol)
   Genes: SEED_fig_1060_7_peg_1802

78. Fatty-acid-CoA thioesterase (octanoate) (FACOAE80)
   H2O + Octanoyl-CoA (n-C8:0CoA) => Coenzyme A + H+ + Octanoate (n-C8:0)  (cytosol)

79. Fatty-acid-CoA ligase (tetradecenoate transport via vectoral Co-A coupling) (FACOAL141t2pp)
   ATP [cytosol] + Coenzyme A [cytosol] + H+ [periplasm] + Tetradecenoate (n-C14:1) [periplasm] => AMP [cytosol] + H+ [cytosol] + Diphosphate [cytosol] + Tetradecenoyl-CoA (n-C14:1CoA) [cytosol]

80. Fatty-acid-CoA ligase (hexadecenoate transport via vectoral Co-A coupling) (FACOAL161t2pp)
   ATP [cytosol] + Coenzyme A [cytosol] + H+ [periplasm] + Hexadecenoate (n-C16:1) [periplasm] => AMP [cytosol] + H+ [cytosol] + Hexadecenoyl-CoA (n-C16:1CoA) [cytosol] + Diphosphate [cytosol]

81. Fatty-acid-CoA thioesterase (hexadecenoate) (FACOAE161)
   H2O + Hexadecenoyl-CoA (n-C16:1CoA) => Coenzyme A + H+ + Hexadecenoate (n-C16:1)  (cytosol)
   Genes: SEED_fig_1060_7_peg_1802

82. Glucosamine-1-phosphate N-acetyltransferase (G1PACT), EC 2.3.1.157
   Acetyl-CoA + D-Glucosamine 1-phosphate => N-Acetyl-D-glucosamine 1-phosphate + Coenzyme A + H+  (cytosol)
   Genes: SEED_fig_1060_7_peg_3865

83. UDP-N-acetylglucosamine diphosphorylase (UAGDP), EC 2.7.7.23
   N-Acetyl-D-glucosamine 1-phosphate + H+ + UTP => Diphosphate + UDP-N-acetyl-D-glucosamine  (cytosol)
   Genes: SEED_fig_1060_7_peg_3865

84. UDP-N-acetylglucosamine 1-carboxyvinyltransferase (UAGCVT), EC 2.5.1.7
   Phosphoenolpyruvate + UDP-N-acetyl-D-glucosamine => Phosphate + UDP-N-acetyl-3-O-(1-carboxyvinyl)-D-glucosamine  (cytosol)
   Genes: SEED_fig_1060_7_peg_2190

85. UDP-N-acetylenolpyruvoylglucosamine reductase (UAPGR), EC 1.3.1.98
   H+ + Nicotinamide adenine dinucleotide phosphate - reduced + UDP-N-acetyl-3-O-(1-carboxyvinyl)-D-glucosamine => Nicotinamide adenine dinucleotide phosphate + UDP-N-acetylmuramate  (cytosol)
   Genes: SEED_fig_1060_7_peg_3912

86. UDP-N-acetylmuramoyl-L-alanine synthetase (UAMAS), EC 6.3.2.8
   L-Alanine + ATP + UDP-N-acetylmuramate => ADP + H+ + Phosphate + UDP-N-acetylmuramoyl-L-alanine  (cytosol)
   Genes: SEED_fig_1060_7_peg_3915

87. UDP-N-acetylmuramoyl-L-alanyl-D-glutamate synthetase (UAMAGS), EC 6.3.2.9
   ATP + D-Glutamate + UDP-N-acetylmuramoyl-L-alanine => ADP + H+ + Phosphate + UDP-N-acetylmuramoyl-L-alanyl-D-glutamate  (cytosol)
   Genes: SEED_fig_1060_7_peg_3920

88. UDP-N-acetylmuramoyl-L-alanyl-D-glutamyl-meso-2,6-diaminopimelate synthetase (UAAGDS), EC 6.3.2.13
   Meso-2,6-Diaminoheptanedioate + ATP + UDP-N-acetylmuramoyl-L-alanyl-D-glutamate => ADP + H+ + Phosphate + UDP-N-acetylmuramoyl-L-alanyl-D-gamma-glutamyl-meso-2,6-diaminopimelate  (cytosol)
   Genes: SEED_fig_1060_7_peg_3923

89. Alpha-D-glucose cytidylyltransferase (G1PCTYT), EC 2.7.7.33
   CTP + D-Glucose 1-phosphate + H+ <=> Diphosphate + CDP-glucose  (cytosol)

90. CDP glucose 4 6 dehydratase (CDPGLC46DH), EC 4.2.1.45
   CDP-glucose => H2O + CDP-4-dehydro-6-deoxy-D-glucose  (cytosol)

91. CDP 4 dehydro 6 deoxyglucose reductase (CDP4D6DGLCRx)
   H+ + Nicotinamide adenine dinucleotide - reduced + CDP-4-dehydro-6-deoxy-D-glucose => H2O + Nicotinamide adenine dinucleotide + CDP-4-dehydro-3-6-dideoxy-D-glucose  (cytosol)

92. CDP abequose synthase (CDPABEQS)
   H+ + Nicotinamide adenine dinucleotide - reduced + CDP-4-dehydro-3-6-dideoxy-D-glucose => Nicotinamide adenine dinucleotide + CDP-abequose  (cytosol)

93. Glucose-1-phosphate thymidylyltransferase (G1PTT), EC 2.7.7.24
   DTTP + D-Glucose 1-phosphate + H+ => DTDPglucose + Diphosphate  (cytosol)
   Genes: SEED_fig_1060_7_peg_428

94. DTDPglucose 4,6-dehydratase (TDPGDH), EC 4.2.1.46
   DTDPglucose => DTDP-4-dehydro-6-deoxy-D-glucose + H2O  (cytosol)
   Genes: SEED_fig_1060_7_peg_1384 or SEED_fig_1060_7_peg_430 or SEED_fig_1060_7_peg_442

95. DTDP-4-dehydrorhamnose 3,5-epimerase (TDPDRE), EC 5.1.3.13
   DTDP-4-dehydro-6-deoxy-D-glucose => DTDP-4-dehydro-6-deoxy-L-mannose  (cytosol)
   Genes: SEED_fig_1060_7_peg_432

96. DTDP-4-dehydrorhamnose reductase (TDPDRR), EC 1.1.1.133
   DTDP-4-dehydro-6-deoxy-L-mannose + H+ + Nicotinamide adenine dinucleotide phosphate - reduced => DTDP-L-rhamnose + Nicotinamide adenine dinucleotide phosphate  (cytosol)
   Genes: SEED_fig_1060_7_peg_299 or SEED_fig_1060_7_peg_429

97. UTP-glucose-1-phosphate uridylyltransferase (irreversible) (GALUi), EC 2.7.7.9
   D-Glucose 1-phosphate + H+ + UTP => Diphosphate + UDPglucose  (cytosol)
   Genes: SEED_fig_1060_7_peg_1544

98. UDPglucose 6-dehydrogenase (UDPGD), EC 1.1.1.22
   H2O + 2 Nicotinamide adenine dinucleotide + UDPglucose => 3 H+ + 2 Nicotinamide adenine dinucleotide - reduced + UDP-D-glucuronate  (cytosol)
   Genes: SEED_fig_1060_7_peg_501

99. Glutamine-fructose-6-phosphate transaminase (GF6PTA), EC 2.6.1.16
   D-Fructose 6-phosphate + L-Glutamine => D-Glucosamine 6-phosphate + L-Glutamate  (cytosol)
   Genes: SEED_fig_1060_7_peg_3866

100. Phosphoglucosamine mutase (PGAMT), EC 5.4.2.10
   D-Glucosamine 1-phosphate <=> D-Glucosamine 6-phosphate  (cytosol)
   Genes: SEED_fig_1060_7_peg_2365

101. Glutamate racemase (GLUR), EC 5.1.1.3
   D-Glutamate <=> L-Glutamate  (cytosol)
   Genes: SEED_fig_1060_7_peg_3586

102. Myo-inositol 1-phosphatase (MI1PP), EC 3.1.3.25
   H2O + 1D-myo-Inositol 1-phosphate => Myo-Inositol + Phosphate  (cytosol)
   Genes: SEED_fig_1060_7_peg_1363 or SEED_fig_1060_7_peg_2073 or SEED_fig_1060_7_peg_462

103. O-antigen Acetyl-Transferase (OACT)
   Acetyl-CoA + Undecaprenyl diphosphate galactose-rhamnose-mannose-abequose => Coenzyme A + Undecaprenyl diphosphate galactose-rhamnose-mannose-abequose-acetyl  (cytosol)

104. Undecaprenyl-diphosphatase (UDCPDP)
   H2O + Undecaprenyl diphosphate => H+ + Phosphate + Undecaprenyl phosphate  (cytosol)
   Genes: SEED_fig_1060_7_peg_1979

105. Undecaprenyl phosphate 4-amino-4-deoxy L-arabinose synthase (UPLA4NT)
   Undecaprenyl phosphate + Uridine 5''-diphospho-{beta}-4-deoxy-4-amino-L-arabinose => Undecaprenyl phosphate-4-amino-4-deoxy-L-arabinose + UDP  (cytosol)
   Genes: SEED_fig_1060_7_peg_2742 or SEED_fig_1060_7_peg_543

106. Undecaprenyl-diphosphatase (periplasm) (UDCPDPex)
   H2O + Undecaprenyl diphosphate => H+ + Phosphate + Undecaprenyl phosphate  (extracellular space)
   Genes: SEED_fig_1060_7_peg_1979

107. GDP-mannose phyrophosphatase (GDPMNP), EC 3.6.1.21
   GDP-D-mannose + H2O => GMP + 2 H+ + D-Mannose 1-phosphate  (cytosol)

108. Mannose-1-phosphate guanylyltransferase (GDP) (MAN1PT2), EC 2.7.7.22
   GDP + H+ + D-Mannose 1-phosphate => GDP-D-mannose + Phosphate  (cytosol)
   Genes: SEED_fig_1060_7_peg_471

Genes: SEED_fig_1060_7_peg_1167, SEED_fig_1060_7_peg_2832, SEED_fig_1060_7_peg_1684, SEED_fig_1060_7_peg_1811, SEED_fig_1060_7_peg_3486, SEED_fig_1060_7_peg_3711, SEED_fig_1060_7_peg_3836, SEED_fig_1060_7_peg_1168, SEED_fig_1060_7_peg_2500, SEED_fig_1060_7_peg_3085, SEED_fig_1060_7_peg_3708, SEED_fig_1060_7_peg_3710, SEED_fig_1060_7_peg_3911, SEED_fig_1060_7_peg_3559, SEED_fig_1060_7_peg_1169, SEED_fig_1060_7_peg_796, SEED_fig_1060_7_peg_797, SEED_fig_1060_7_peg_1802, SEED_fig_1060_7_peg_3865, SEED_fig_1060_7_peg_428, SEED_fig_1060_7_peg_1544, SEED_fig_1060_7_peg_3866, SEED_fig_1060_7_peg_3586, SEED_fig_1060_7_peg_471, SEED_fig_1060_7_peg_1363, SEED_fig_1060_7_peg_2073, SEED_fig_1060_7_peg_462, SEED_fig_1060_7_peg_3921, SEED_fig_1060_7_peg_2365, SEED_fig_1060_7_peg_432, SEED_fig_1060_7_peg_299, SEED_fig_1060_7_peg_429, SEED_fig_1060_7_peg_1384, SEED_fig_1060_7_peg_430, SEED_fig_1060_7_peg_442, SEED_fig_1060_7_peg_3923, SEED_fig_1060_7_peg_2190, SEED_fig_1060_7_peg_3916, SEED_fig_1060_7_peg_3920, SEED_fig_1060_7_peg_3915, SEED_fig_1060_7_peg_3912, SEED_fig_1060_7_peg_1979, SEED_fig_1060_7_peg_501, SEED_fig_1060_7_peg_3922, SEED_fig_1060_7_peg_2742, SEED_fig_1060_7_peg_543